One subsystem of modelPP_Glucoseoxidase (edkerk/pcSecYeastSpecies), a genome-scale metabolic model of Komagataella phaffii GS115: 6212 reactions and 186 genes (part 25 of 31).
The model file names no subsystems; reactions are grouped by the subsystem or pathway that their identifiers have in BiGG, VMH, KEGG or MetaCyc, so a group may be only a fragment of its pathway.

- PAS_chr4_0705_peptide [cytoplasm] -> PAS_chr4_0705_peptide [mitochondrion]. Importing PAS_chr4_0705 into m, no gene assigned.
- PAS_chr4_0705_subunit [mitochondrion] -> PAS_chr4_0705_subunit [cytoplasm]. export PAS_chr4_0705 subunit from m, no gene assigned.
- 12 H2O [cytoplasm] + 12 ATP [cytoplasm] + PAS_chr4_0712_translocate_3 [cytoplasm] -> 12 H+ [cytoplasm] + 12 Phosphate [cytoplasm] + 12 ADP [cytoplasm] + PAS_chr4_0712 [endoplasmic reticulum]. PAS_chr4_0712_Post_translation_PSTA_sec_BIP_NEFS_complex, no gene assigned.
- H2O [cytoplasm] + PAS_chr4_0712_translocate_3 [cytoplasm] -> PAS_chr4_0712 [endoplasmic reticulum] + PAS_chr4_0712_sp [endoplasmic reticulum]. PAS_chr4_0712_Signal peptidase, no gene assigned.
- PAS_chr4_0712_sp [endoplasmic reticulum] -> PAS_chr4_0712_sp [cytoplasm]. PAS_chr4_0712_export sp to cytosol, no gene assigned.
- 8 Ubiquitin_for_Transfer [cytoplasm] + PAS_chr4_0712_OG_M1_misf_G5 [endoplasmic reticulum] -> 8 Ubiquitin [cytoplasm] + PAS_chr4_0712_OG_M1_misf_G6 [cytoplasm]. PAS chr4 0712 OG M1 ERADM sec Sbh1p Sss1p Ssh1p Cdc48p Ubx2p Ufd1p Npl4p complex, no gene assigned.
- PAS_chr4_0712_OG_M1_misf_G6 [cytoplasm] -> 2 D-Mannose [endoplasmic reticulum] + PAS_chr4_0712_misfolding [cytoplasm]. PAS chr4 0712 OG M1 ERAD sec Dsk2p Rad23p Png1p Uba1p complex, no gene assigned.
- PAS_chr4_0712_OG_M1_COP_coated [endoplasmic reticulum] -> PAS_chr4_0712_OG_M1_COP_coated [cytoplasm]. PAS_chr4_0712_OG_M1_COPII_common_ERGLA_Sec12p_Sar1p_Sec23p_Sec24p_Erv29p COPII formation, no gene assigned.
- H2O [cytoplasm] + GTP [cytoplasm] + PAS_chr4_0712_OG_M1_COP_coated [cytoplasm] -> H+ [cytoplasm] + Phosphate [cytoplasm] + GDP [cytoplasm] + PAS_chr4_0712_OG_M1 [Golgi]. PAS_chr4_0712_OG_M1_COPII_common_ERGLA_Ypt1p_Uso1p_bug1p_Bet3p_Bet5p_Trs20p_Trs23p_Trs31p_Trs33p COPII fusion, no gene assigned.
- 2 H2O [cytoplasm] + 2 GTP [cytoplasm] + PAS_chr4_0712_OG_M1_GOG_G1_mature [Golgi] -> 2 H+ [cytoplasm] + 2 Phosphate [cytoplasm] + 2 GDP [cytoplasm] + PAS_chr4_0712_OG_M1_GOG_G1_mature_COPI_G1 [cytoplasm]. PAS chr4 0712 OG M1 GOG G1 mature GLER COPI formation Arf1p Gea2p Rer1p Erd2p Cop1p Sec26p Sec27p Sec21p Ret2p Sec28p Ret3p, no gene assigned.
- PAS_chr4_0712_OG_M1_GOG_G1_mature_COPI_G1 [cytoplasm] -> PAS_chr4_0712_mature [endoplasmic reticulum]. PAS chr4 0712 OG M1 GOG G1 mature GLER COPI uncoating and fission Rer1p Ret2p Cop1p Sec27p Sec21p Bet1p, no gene assigned.
- PAS_chr4_0712_mature [endoplasmic reticulum] -> PAS_chr4_0712_folding [endoplasmic reticulum membrane]. PAS_chr4_0712_OG_M1_GOG_G1_mature_GLER3_final demand, no gene assigned.
- PAS_chr4_0712_folding [endoplasmic reticulum membrane] -> DOLPMT1_no_1_fwd_complex [cytoplasm]. DOLPMT1_no_1_fwd_complex_formation, no gene assigned.
- 29 H2O [cytoplasm] + 29 ATP [cytoplasm] + PAS_chr4_0732_translocate_3 [cytoplasm] -> 29 H+ [cytoplasm] + 29 Phosphate [cytoplasm] + 29 ADP [cytoplasm] + PAS_chr4_0732 [endoplasmic reticulum]. PAS_chr4_0732_Post_translation_PSTA_sec_BIP_NEFS_complex, no gene assigned.
- H2O [cytoplasm] + PAS_chr4_0732_translocate_3 [cytoplasm] -> PAS_chr4_0732 [endoplasmic reticulum] + PAS_chr4_0732_sp [endoplasmic reticulum]. PAS_chr4_0732_Signal peptidase, no gene assigned.
- PAS_chr4_0732_sp [endoplasmic reticulum] -> PAS_chr4_0732_sp [cytoplasm]. PAS_chr4_0732_export sp to cytosol, no gene assigned.
- 8 Ubiquitin_for_Transfer [cytoplasm] + PAS_chr4_0732_M9_misf_G5 [endoplasmic reticulum] -> 8 Ubiquitin [cytoplasm] + PAS_chr4_0732_M9_misf_G6 [cytoplasm]. PAS_chr4_0732_M9_Survaliancecplx formation of misfoled protein_Yos9p_Hrd1p_Hrd3p, no gene assigned.
- PAS_chr4_0732_M9_misf_G6 [cytoplasm] -> 2 N-Acetyl-D-glucosamine 1-phosphate [cytoplasm] + 7 D-Mannose [endoplasmic reticulum] + PAS_chr4_0732_misfolding [cytoplasm]. PAS chr4 0732 M9 ERAD sec Dsk2p Rad23p Png1p Uba1p complex, no gene assigned.
- PAS_chr4_0732_M8_COP_coated [endoplasmic reticulum] -> PAS_chr4_0732_M8_COP_coated [cytoplasm]. PAS_chr4_0732_M8_COPII_common_ERGLA_Sec12p_Sar1p_Sec23p_Sec24p_Erv29p COPII formation, no gene assigned.
- H2O [cytoplasm] + GTP [cytoplasm] + PAS_chr4_0732_M8_COP_coated [cytoplasm] -> H+ [cytoplasm] + Phosphate [cytoplasm] + GDP [cytoplasm] + PAS_chr4_0732_M8 [Golgi]. PAS_chr4_0732_M8_COPII_common_ERGLA_Ypt1p_Uso1p_bug1p_Bet3p_Bet5p_Trs20p_Trs23p_Trs31p_Trs33p COPII fusion, no gene assigned.
- PAS_chr4_0732_M8_GNG_G4_mature [Golgi] -> PAS_chr4_0732_folding [Golgi membrane]. PAS chr4 0732 M8 GNG G4 mature transportFromGolgiToOthercompartment, no gene assigned.
- PAS_chr4_0419_folding [nucleus] + PAS_chr4_0732_folding [Golgi membrane] -> NTP1_no_25_fwd_complex [cytoplasm]. NTP1_no_25_fwd_complex_formation, no gene assigned.
- PAS_chr4_0733_peptide [cytoplasm] -> PAS_chr4_0733_peptide [mitochondrion]. Importing PAS_chr4_0733 into m, no gene assigned.
- PAS_chr4_0733_subunit [mitochondrion] -> PAS_chr4_0733_subunit [cytoplasm]. export PAS_chr4_0733 subunit from m, no gene assigned.
- PAS_chr4_0735_peptide [cytoplasm] -> PAS_chr4_0735_peptide [nucleus]. Importing PAS_chr4_0735 into n, no gene assigned.
- PAS_chr4_0735_subunit [nucleus] -> PAS_chr4_0735_subunit [cytoplasm]. export PAS_chr4_0735 subunit from n, no gene assigned.
- 8 H2O [cytoplasm] + 8 ATP [cytoplasm] + PAS_chr4_0737_translocate_3 [cytoplasm] -> 8 H+ [cytoplasm] + 8 Phosphate [cytoplasm] + 8 ADP [cytoplasm] + PAS_chr4_0737 [endoplasmic reticulum]. PAS_chr4_0737_Post_translation_PSTA_sec_BIP_NEFS_complex, no gene assigned.
- H2O [cytoplasm] + PAS_chr4_0737_translocate_3 [cytoplasm] -> PAS_chr4_0737 [endoplasmic reticulum] + PAS_chr4_0737_sp [endoplasmic reticulum]. PAS_chr4_0737_Signal peptidase, no gene assigned.
- PAS_chr4_0737_sp [endoplasmic reticulum] -> PAS_chr4_0737_sp [cytoplasm]. PAS_chr4_0737_export sp to cytosol, no gene assigned.
- 8 Ubiquitin_for_Transfer [cytoplasm] + PAS_chr4_0737_OG_M1_M9_misf_G5 [endoplasmic reticulum] -> 8 Ubiquitin [cytoplasm] + PAS_chr4_0737_OG_M1_M9_misf_G6 [cytoplasm]. PAS_chr4_0737_OG_M1_M9_Survaliancecplx formation of misfoled protein_Yos9p_Hrd1p_Hrd3p, no gene assigned.
- PAS_chr4_0737_OG_M1_M9_misf_G6 [cytoplasm] -> 2 N-Acetyl-D-glucosamine 1-phosphate [cytoplasm] + 8 D-Mannose [endoplasmic reticulum] + PAS_chr4_0737_misfolding [cytoplasm]. PAS chr4 0737 OG M1 M9 ERAD sec Dsk2p Rad23p Png1p Uba1p complex, no gene assigned.
- PAS_chr4_0737_OG_M1_M8_COP_coated [endoplasmic reticulum] -> PAS_chr4_0737_OG_M1_M8_COP_coated [cytoplasm]. PAS_chr4_0737_OG_M1_M8_COPII_common_ERGLA_Sec12p_Sar1p_Sec23p_Sec24p_Erv29p COPII formation, no gene assigned.
- H2O [cytoplasm] + GTP [cytoplasm] + PAS_chr4_0737_OG_M1_M8_COP_coated [cytoplasm] -> H+ [cytoplasm] + Phosphate [cytoplasm] + GDP [cytoplasm] + PAS_chr4_0737_OG_M1_M8 [Golgi]. PAS_chr4_0737_OG_M1_M8_COPII_common_ERGLA_Ypt1p_Uso1p_bug1p_Bet3p_Bet5p_Trs20p_Trs23p_Trs31p_Trs33p COPII fusion, no gene assigned.
- PAS_chr4_0737_OG_M1_M8_GNG_G4_GOG_G1_mature [Golgi] -> PAS_chr4_0737_folding [mitochondrion]. PAS chr4 0737 OG M1 M8 GNG G4 GOG G1 mature transportFromGolgiToOthercompartment, no gene assigned.
- PAS_chr4_0737_folding [mitochondrion] -> C22STDSx_no_3_fwd_complex [cytoplasm]. C22STDSx_no_3_fwd_complex_formation, no gene assigned.
- PAS_chr4_0737_folding [mitochondrion] -> LNS14DMx_no_3_fwd_complex [cytoplasm]. LNS14DMx_no_3_fwd_complex_formation, no gene assigned.
- PAS_chr4_0737_folding [mitochondrion] -> C24STRer_no_2_fwd_complex [cytoplasm]. C24STRer_no_2_fwd_complex_formation, no gene assigned.
- PAS_chr4_0737_folding [mitochondrion] -> SQLErx_no_3_fwd_complex [cytoplasm]. SQLErx_no_3_fwd_complex_formation, no gene assigned.
- 10 H2O [cytoplasm] + 10 ATP [cytoplasm] + PAS_chr4_0743_translocate_3 [cytoplasm] -> 10 H+ [cytoplasm] + 10 Phosphate [cytoplasm] + 10 ADP [cytoplasm] + PAS_chr4_0743 [endoplasmic reticulum]. PAS_chr4_0743_Post_translation_PSTA_sec_BIP_NEFS_complex, no gene assigned.
- H2O [cytoplasm] + PAS_chr4_0743_translocate_3 [cytoplasm] -> PAS_chr4_0743 [endoplasmic reticulum] + PAS_chr4_0743_sp [endoplasmic reticulum]. PAS_chr4_0743_Signal peptidase, no gene assigned.
- PAS_chr4_0743_sp [endoplasmic reticulum] -> PAS_chr4_0743_sp [cytoplasm]. PAS_chr4_0743_export sp to cytosol, no gene assigned.
- 8 Ubiquitin_for_Transfer [cytoplasm] + PAS_chr4_0743_M9_misf_G5 [endoplasmic reticulum] -> 8 Ubiquitin [cytoplasm] + PAS_chr4_0743_M9_misf_G6 [cytoplasm]. PAS chr4 0743 M9 ERADM sec Sbh1p Sss1p Ssh1p Cdc48p Ubx2p Ufd1p Npl4p complex, no gene assigned.
- PAS_chr4_0743_M9_misf_G6 [cytoplasm] -> 4 N-Acetyl-D-glucosamine 1-phosphate [cytoplasm] + 14 D-Mannose [endoplasmic reticulum] + PAS_chr4_0743_misfolding [cytoplasm]. PAS chr4 0743 M9 ERAD sec Dsk2p Rad23p Png1p Uba1p complex, no gene assigned.
- PAS_chr4_0743_M8_COP_coated [endoplasmic reticulum] -> PAS_chr4_0743_M8_COP_coated [cytoplasm]. PAS_chr4_0743_M8_COPII_common_ERGLA_Sec12p_Sar1p_Sec23p_Sec24p_Erv29p COPII formation, no gene assigned.
- H2O [cytoplasm] + GTP [cytoplasm] + PAS_chr4_0743_M8_COP_coated [cytoplasm] -> H+ [cytoplasm] + Phosphate [cytoplasm] + GDP [cytoplasm] + PAS_chr4_0743_M8 [Golgi]. PAS_chr4_0743_M8_COPII_common_ERGLA_Ypt1p_Uso1p_bug1p_Bet3p_Bet5p_Trs20p_Trs23p_Trs31p_Trs33p COPII fusion, no gene assigned.
- 2 H2O [cytoplasm] + 2 GTP [cytoplasm] + PAS_chr4_0743_M8_GNG_G4_mature [Golgi] -> 2 H+ [cytoplasm] + 2 Phosphate [cytoplasm] + 2 GDP [cytoplasm] + PAS_chr4_0743_M8_GNG_G4_mature_COPI_G1 [cytoplasm]. PAS chr4 0743 M8 GNG G4 mature GLER COPI formation Arf1p Gea2p Rer1p Erd2p Cop1p Sec26p Sec27p Sec21p Ret2p Sec28p Ret3p, no gene assigned.
- PAS_chr4_0743_M8_GNG_G4_mature_COPI_G1 [cytoplasm] -> PAS_chr4_0743_mature [endoplasmic reticulum]. PAS chr4 0743 M8 GNG G4 mature GLER COPI uncoating and fission Rer1p Ret2p Cop1p Sec27p Sec21p Bet1p, no gene assigned.
- PAS_chr4_0743_mature [endoplasmic reticulum] -> PAS_chr4_0743_folding [endoplasmic reticulum membrane]. PAS_chr4_0743_M8_GNG_G4_mature_GLER3_final demand, no gene assigned.
- PAS_chr4_0743_folding [endoplasmic reticulum membrane] -> DESAT18_10_no_2_fwd_complex [cytoplasm]. DESAT18_10_no_2_fwd_complex_formation, no gene assigned.
- PAS_chr4_0744_peptide [cytoplasm] -> PAS_chr4_0744_peptide [mitochondrion]. Importing PAS_chr4_0744 into m, no gene assigned.
- PAS_chr4_0744_subunit [mitochondrion] -> PAS_chr4_0744_subunit [cytoplasm]. export PAS_chr4_0744 subunit from m, no gene assigned.
- 19 H2O [cytoplasm] + 19 ATP [cytoplasm] + PAS_chr4_0777_translocate_3 [cytoplasm] -> 19 H+ [cytoplasm] + 19 Phosphate [cytoplasm] + 19 ADP [cytoplasm] + PAS_chr4_0777 [endoplasmic reticulum]. PAS_chr4_0777_Post_translation_PSTA_sec_BIP_NEFS_complex, no gene assigned.
- H2O [cytoplasm] + PAS_chr4_0777_translocate_3 [cytoplasm] -> PAS_chr4_0777 [endoplasmic reticulum] + PAS_chr4_0777_sp [endoplasmic reticulum]. PAS_chr4_0777_Signal peptidase, no gene assigned.
- PAS_chr4_0777_sp [endoplasmic reticulum] -> PAS_chr4_0777_sp [cytoplasm]. PAS_chr4_0777_export sp to cytosol, no gene assigned.
- 8 Ubiquitin_for_Transfer [cytoplasm] + PAS_chr4_0777_M9_misf_G5 [endoplasmic reticulum] -> 8 Ubiquitin [cytoplasm] + PAS_chr4_0777_M9_misf_G6 [cytoplasm]. PAS chr4 0777 M9 ERADM sec Sbh1p Sss1p Ssh1p Cdc48p Ubx2p Ufd1p Npl4p complex, no gene assigned.
- PAS_chr4_0777_M9_misf_G6 [cytoplasm] -> 4 N-Acetyl-D-glucosamine 1-phosphate [cytoplasm] + 14 D-Mannose [endoplasmic reticulum] + PAS_chr4_0777_misfolding [cytoplasm]. PAS chr4 0777 M9 ERAD sec Dsk2p Rad23p Png1p Uba1p complex, no gene assigned.
- PAS_chr4_0777_M8_COP_coated [endoplasmic reticulum] -> PAS_chr4_0777_M8_COP_coated [cytoplasm]. PAS_chr4_0777_M8_COPII_common_ERGLA_Sec12p_Sar1p_Sec23p_Sec24p_Erv29p COPII formation, no gene assigned.
- H2O [cytoplasm] + GTP [cytoplasm] + PAS_chr4_0777_M8_COP_coated [cytoplasm] -> H+ [cytoplasm] + Phosphate [cytoplasm] + GDP [cytoplasm] + PAS_chr4_0777_M8 [Golgi]. PAS_chr4_0777_M8_COPII_common_ERGLA_Ypt1p_Uso1p_bug1p_Bet3p_Bet5p_Trs20p_Trs23p_Trs31p_Trs33p COPII fusion, no gene assigned.
- 2 H2O [cytoplasm] + 2 GTP [cytoplasm] + PAS_chr4_0777_M8_GNG_G4_mature [Golgi] -> 2 H+ [cytoplasm] + 2 Phosphate [cytoplasm] + 2 GDP [cytoplasm] + PAS_chr4_0777_M8_GNG_G4_mature_COPI_G1 [cytoplasm]. PAS chr4 0777 M8 GNG G4 mature GLER COPI formation Arf1p Gea2p Rer1p Erd2p Cop1p Sec26p Sec27p Sec21p Ret2p Sec28p Ret3p, no gene assigned.
- PAS_chr4_0777_M8_GNG_G4_mature_COPI_G1 [cytoplasm] -> PAS_chr4_0777_mature [endoplasmic reticulum]. PAS chr4 0777 M8 GNG G4 mature GLER COPI uncoating and fission Rer1p Ret2p Cop1p Sec27p Sec21p Bet1p, no gene assigned.
- PAS_chr4_0777_mature [endoplasmic reticulum] -> PAS_chr4_0777_folding [endoplasmic reticulum membrane]. PAS_chr4_0777_M8_GNG_G4_mature_GLER3_final demand, no gene assigned.
- PAS_chr4_0777_folding [endoplasmic reticulum membrane] -> OPMT1_no_3_fwd_complex [cytoplasm]. OPMT1_no_3_fwd_complex_formation, no gene assigned.
- PAS_chr4_0777_folding [endoplasmic reticulum membrane] -> OPMT2_no_3_fwd_complex [cytoplasm]. OPMT2_no_3_fwd_complex_formation, no gene assigned.
- PAS_chr4_0777_folding [endoplasmic reticulum membrane] -> dolpmmer_no_2_fwd_complex [cytoplasm]. dolpmmer_no_2_fwd_complex_formation, no gene assigned.
- PAS_chr4_0777_folding [endoplasmic reticulum membrane] -> OGLYCOS_no_3_fwd_complex [cytoplasm]. OGLYCOS_no_3_fwd_complex_formation, no gene assigned.
- PAS_chr4_0777_folding [endoplasmic reticulum membrane] -> OGLYCOS_no_3_rvs_complex [cytoplasm]. OGLYCOS_no_3_rvs_complex_formation, no gene assigned.
- 7 H2O [cytoplasm] + 7 ATP [cytoplasm] + PAS_chr4_0780_translocate_3 [cytoplasm] -> 7 H+ [cytoplasm] + 7 Phosphate [cytoplasm] + 7 ADP [cytoplasm] + PAS_chr4_0780 [endoplasmic reticulum]. PAS_chr4_0780_Post_translation_PSTA_sec_BIP_NEFS_complex, no gene assigned.
- H2O [cytoplasm] + PAS_chr4_0780_translocate_3 [cytoplasm] -> PAS_chr4_0780 [endoplasmic reticulum] + PAS_chr4_0780_sp [endoplasmic reticulum]. PAS_chr4_0780_Signal peptidase, no gene assigned.
- PAS_chr4_0780_sp [endoplasmic reticulum] -> PAS_chr4_0780_sp [cytoplasm]. PAS_chr4_0780_export sp to cytosol, no gene assigned.
- 8 Ubiquitin_for_Transfer [cytoplasm] + PAS_chr4_0780_misf_G5 [endoplasmic reticulum] -> 8 Ubiquitin [cytoplasm] + PAS_chr4_0780_misf_G6 [cytoplasm]. PAS_chr4_0780_ERADM_sec_Sbh1p_Sss1p_Ssh1p_Cdc48p_Ubx2p_Ufd1p_Npl4p_complex, no gene assigned.
- PAS_chr4_0780_COP_coated [endoplasmic reticulum] -> PAS_chr4_0780_COP_coated [cytoplasm]. PAS_chr4_0780_COPII_common_ERGLA_Sec12p_Sar1p_Sec23p_Sec24p_Erv29p COPII formation, no gene assigned.
- H2O [cytoplasm] + GTP [cytoplasm] + PAS_chr4_0780_COP_coated [cytoplasm] -> H+ [cytoplasm] + Phosphate [cytoplasm] + GDP [cytoplasm] + PAS_chr4_0780 [Golgi]. PAS_chr4_0780_COPII_common_ERGLA_Ypt1p_Uso1p_bug1p_Bet3p_Bet5p_Trs20p_Trs23p_Trs31p_Trs33p COPII fusion, no gene assigned.
- 2 H2O [cytoplasm] + 2 GTP [cytoplasm] + PAS_chr4_0780_mature [Golgi] -> 2 H+ [cytoplasm] + 2 Phosphate [cytoplasm] + 2 GDP [cytoplasm] + PAS_chr4_0780_mature_COPI_G1 [cytoplasm]. PAS chr4 0780 mature GLER COPI formation Arf1p Gea2p Rer1p Erd2p Cop1p Sec26p Sec27p Sec21p Ret2p Sec28p Ret3p, no gene assigned.
- PAS_chr4_0780_mature_COPI_G1 [cytoplasm] -> PAS_chr4_0780_mature [endoplasmic reticulum]. PAS chr4 0780 mature GLER COPI uncoating and fission Rer1p Ret2p Cop1p Sec27p Sec21p Bet1p, no gene assigned.
- PAS_chr4_0780_mature [endoplasmic reticulum] -> PAS_chr4_0780_folding [endoplasmic reticulum membrane]. PAS_chr4_0780_mature_GLER3_final demand, no gene assigned.
- PAS_chr4_0780_folding [endoplasmic reticulum membrane] -> EAR100ym_no_1_fwd_complex [cytoplasm]. EAR100ym_no_1_fwd_complex_formation, no gene assigned.
- PAS_chr4_0780_folding [endoplasmic reticulum membrane] -> EAR100ym_no_1_rvs_complex [cytoplasm]. EAR100ym_no_1_rvs_complex_formation, no gene assigned.
- PAS_chr4_0780_folding [endoplasmic reticulum membrane] -> EAR120ym_no_1_fwd_complex [cytoplasm]. EAR120ym_no_1_fwd_complex_formation, no gene assigned.
- PAS_chr4_0780_folding [endoplasmic reticulum membrane] -> EAR120ym_no_1_rvs_complex [cytoplasm]. EAR120ym_no_1_rvs_complex_formation, no gene assigned.
- PAS_chr4_0780_folding [endoplasmic reticulum membrane] -> EAR140ym_no_1_fwd_complex [cytoplasm]. EAR140ym_no_1_fwd_complex_formation, no gene assigned.
- PAS_chr4_0780_folding [endoplasmic reticulum membrane] -> EAR140ym_no_1_rvs_complex [cytoplasm]. EAR140ym_no_1_rvs_complex_formation, no gene assigned.
- PAS_chr4_0780_folding [endoplasmic reticulum membrane] -> EAR160ym_no_1_fwd_complex [cytoplasm]. EAR160ym_no_1_fwd_complex_formation, no gene assigned.
- PAS_chr4_0780_folding [endoplasmic reticulum membrane] -> EAR160ym_no_1_rvs_complex [cytoplasm]. EAR160ym_no_1_rvs_complex_formation, no gene assigned.
- PAS_chr4_0780_folding [endoplasmic reticulum membrane] -> EAR180xm_no_1_fwd_complex [cytoplasm]. EAR180xm_no_1_fwd_complex_formation, no gene assigned.
- PAS_chr4_0780_folding [endoplasmic reticulum membrane] -> EAR180xm_no_1_rvs_complex [cytoplasm]. EAR180xm_no_1_rvs_complex_formation, no gene assigned.
- PAS_chr4_0780_folding [endoplasmic reticulum membrane] -> EAR40ym_no_1_fwd_complex [cytoplasm]. EAR40ym_no_1_fwd_complex_formation, no gene assigned.
- PAS_chr4_0780_folding [endoplasmic reticulum membrane] -> EAR40ym_no_1_rvs_complex [cytoplasm]. EAR40ym_no_1_rvs_complex_formation, no gene assigned.
- PAS_chr4_0780_folding [endoplasmic reticulum membrane] -> EAR60ym_no_1_fwd_complex [cytoplasm]. EAR60ym_no_1_fwd_complex_formation, no gene assigned.
- PAS_chr4_0780_folding [endoplasmic reticulum membrane] -> EAR60ym_no_1_rvs_complex [cytoplasm]. EAR60ym_no_1_rvs_complex_formation, no gene assigned.
- PAS_chr4_0780_folding [endoplasmic reticulum membrane] -> EAR80ym_no_1_fwd_complex [cytoplasm]. EAR80ym_no_1_fwd_complex_formation, no gene assigned.
- PAS_chr4_0780_folding [endoplasmic reticulum membrane] -> EAR80ym_no_1_rvs_complex [cytoplasm]. EAR80ym_no_1_rvs_complex_formation, no gene assigned.
- PAS_chr4_0780_folding [endoplasmic reticulum membrane] -> FAE4_14_no_1_fwd_complex [cytoplasm]. FAE4_14_no_1_fwd_complex_formation, no gene assigned.
- PAS_chr4_0780_folding [endoplasmic reticulum membrane] -> FAE4_16_no_1_fwd_complex [cytoplasm]. FAE4_16_no_1_fwd_complex_formation, no gene assigned.
- PAS_chr4_0780_folding [endoplasmic reticulum membrane] -> FAE4_18_no_1_fwd_complex [cytoplasm]. FAE4_18_no_1_fwd_complex_formation, no gene assigned.
- PAS_chr4_0780_folding [endoplasmic reticulum membrane] -> FAE4_20_no_1_fwd_complex [cytoplasm]. FAE4_20_no_1_fwd_complex_formation, no gene assigned.
- PAS_chr4_0780_folding [endoplasmic reticulum membrane] -> FAE4_22_no_1_fwd_complex [cytoplasm]. FAE4_22_no_1_fwd_complex_formation, no gene assigned.
- PAS_chr4_0780_folding [endoplasmic reticulum membrane] -> FAE4_24_no_1_fwd_complex [cytoplasm]. FAE4_24_no_1_fwd_complex_formation, no gene assigned.
- PAS_chr4_0780_folding [endoplasmic reticulum membrane] -> FAE4_26_no_1_fwd_complex [cytoplasm]. FAE4_26_no_1_fwd_complex_formation, no gene assigned.
- 8 H2O [cytoplasm] + 8 ATP [cytoplasm] + PAS_chr4_0784_translocate_3 [cytoplasm] -> 8 H+ [cytoplasm] + 8 Phosphate [cytoplasm] + 8 ADP [cytoplasm] + PAS_chr4_0784 [endoplasmic reticulum]. PAS_chr4_0784_Post_translation_PSTA_sec_BIP_NEFS_complex, no gene assigned.
- H2O [cytoplasm] + PAS_chr4_0784_translocate_3 [cytoplasm] -> PAS_chr4_0784 [endoplasmic reticulum] + PAS_chr4_0784_sp [endoplasmic reticulum]. PAS_chr4_0784_Signal peptidase, no gene assigned.
- PAS_chr4_0784_sp [endoplasmic reticulum] -> PAS_chr4_0784_sp [cytoplasm]. PAS_chr4_0784_export sp to cytosol, no gene assigned.
- 8 Ubiquitin_for_Transfer [cytoplasm] + PAS_chr4_0784_M9_misf_G5 [endoplasmic reticulum] -> 8 Ubiquitin [cytoplasm] + PAS_chr4_0784_M9_misf_G6 [cytoplasm]. PAS chr4 0784 M9 ERADM sec Sbh1p Sss1p Ssh1p Cdc48p Ubx2p Ufd1p Npl4p complex, no gene assigned.
- PAS_chr4_0784_M9_misf_G6 [cytoplasm] -> 2 N-Acetyl-D-glucosamine 1-phosphate [cytoplasm] + 7 D-Mannose [endoplasmic reticulum] + PAS_chr4_0784_misfolding [cytoplasm]. PAS chr4 0784 M9 ERAD sec Dsk2p Rad23p Png1p Uba1p complex, no gene assigned.
- PAS_chr4_0784_M8_COP_coated [endoplasmic reticulum] -> PAS_chr4_0784_M8_COP_coated [cytoplasm]. PAS_chr4_0784_M8_COPII_common_ERGLA_Sec12p_Sar1p_Sec23p_Sec24p_Erv29p COPII formation, no gene assigned.
- H2O [cytoplasm] + GTP [cytoplasm] + PAS_chr4_0784_M8_COP_coated [cytoplasm] -> H+ [cytoplasm] + Phosphate [cytoplasm] + GDP [cytoplasm] + PAS_chr4_0784_M8 [Golgi]. PAS_chr4_0784_M8_COPII_common_ERGLA_Ypt1p_Uso1p_bug1p_Bet3p_Bet5p_Trs20p_Trs23p_Trs31p_Trs33p COPII fusion, no gene assigned.
- 2 H2O [cytoplasm] + 2 GTP [cytoplasm] + PAS_chr4_0784_M8_GNG_G4_mature [Golgi] -> 2 H+ [cytoplasm] + 2 Phosphate [cytoplasm] + 2 GDP [cytoplasm] + PAS_chr4_0784_M8_GNG_G4_mature_COPI_G1 [cytoplasm]. PAS chr4 0784 M8 GNG G4 mature GLER COPI formation Arf1p Gea2p Rer1p Erd2p Cop1p Sec26p Sec27p Sec21p Ret2p Sec28p Ret3p, no gene assigned.
- PAS_chr4_0784_M8_GNG_G4_mature_COPI_G1 [cytoplasm] -> PAS_chr4_0784_mature [endoplasmic reticulum]. PAS chr4 0784 M8 GNG G4 mature GLER COPI uncoating and fission Rer1p Ret2p Cop1p Sec27p Sec21p Bet1p, no gene assigned.
- PAS_chr4_0784_mature [endoplasmic reticulum] -> PAS_chr4_0784_folding [endoplasmic reticulum membrane]. PAS_chr4_0784_M8_GNG_G4_mature_GLER3_final demand, no gene assigned.
- PAS_chr4_0784_folding [endoplasmic reticulum membrane] -> GLYCt_no_3_fwd_complex [cytoplasm]. GLYCt_no_3_fwd_complex_formation, no gene assigned.
- PAS_chr4_0784_folding [endoplasmic reticulum membrane] -> GLYCt_no_3_rvs_complex [cytoplasm]. GLYCt_no_3_rvs_complex_formation, no gene assigned.
- PAS_chr4_0788_peptide [cytoplasm] -> PAS_chr4_0788_peptide [mitochondrion]. Importing PAS_chr4_0788 into m, no gene assigned.
- PAS_chr4_0788_subunit [mitochondrion] -> PAS_chr4_0788_subunit [cytoplasm]. export PAS_chr4_0788 subunit from m, no gene assigned.
- PAS_chr4_0795_peptide [cytoplasm] -> PAS_chr4_0795_peptide [mitochondrion]. Importing PAS_chr4_0795 into m, no gene assigned.
- PAS_chr4_0795_subunit [mitochondrion] -> PAS_chr4_0795_subunit [cytoplasm]. export PAS_chr4_0795 subunit from m, no gene assigned.
- H2O [cytoplasm] + PAS_chr4_0806_translocate_3 [cytoplasm] -> PAS_chr4_0806 [endoplasmic reticulum] + PAS_chr4_0806_sp [endoplasmic reticulum]. PAS_chr4_0806 Signal peptidase, no gene assigned.
- PAS_chr4_0806_sp [endoplasmic reticulum] -> PAS_chr4_0806_sp [cytoplasm]. PAS_chr4_0806_export sp to cytosol, no gene assigned.
- 8 Ubiquitin_for_Transfer [cytoplasm] + PAS_chr4_0806_M9_misf_G5 [endoplasmic reticulum] -> 8 Ubiquitin [cytoplasm] + PAS_chr4_0806_M9_misf_G6 [cytoplasm]. PAS_chr4_0806_M9_Survaliancecplx formation of misfoled protein_Yos9p_Hrd1p_Hrd3p, no gene assigned.
- PAS_chr4_0806_M9_misf_G6 [cytoplasm] -> 4 N-Acetyl-D-glucosamine 1-phosphate [cytoplasm] + 14 D-Mannose [endoplasmic reticulum] + PAS_chr4_0806_misfolding [cytoplasm]. PAS chr4 0806 M9 ERAD sec Dsk2p Rad23p Png1p Uba1p complex, no gene assigned.
- PAS_chr4_0806_M8_COP_coated [endoplasmic reticulum] -> PAS_chr4_0806_M8_COP_coated [cytoplasm]. PAS_chr4_0806_M8_COPII_common_ERGLA_Sec12p_Sar1p_Sec23p_Sec24p_Erv29p COPII formation, no gene assigned.
- H2O [cytoplasm] + GTP [cytoplasm] + PAS_chr4_0806_M8_COP_coated [cytoplasm] -> H+ [cytoplasm] + Phosphate [cytoplasm] + GDP [cytoplasm] + PAS_chr4_0806_M8 [Golgi]. PAS_chr4_0806_M8_COPII_common_ERGLA_Ypt1p_Uso1p_Bet3p_Bet5p_Trs20p_Trs23p_Trs31p_Trs33p COPII fusion, no gene assigned.
- 2 H2O [cytoplasm] + 2 GTP [cytoplasm] + PAS_chr4_0806_M8_GNG_G4_mature [Golgi] -> 2 H+ [cytoplasm] + 2 Phosphate [cytoplasm] + 2 GDP [cytoplasm] + PAS_chr4_0806_M8_GNG_G4_mature_COPI_G1 [cytoplasm]. PAS chr4 0806 M8 GNG G4 mature GLER COPI formation Arf1p Gea2p Rer1p Erd2p Cop1p Sec26p Sec27p Sec21p Ret2p Sec28p Ret3p, no gene assigned.
- PAS_chr4_0806_M8_GNG_G4_mature_COPI_G1 [cytoplasm] -> PAS_chr4_0806_mature [endoplasmic reticulum]. PAS chr4 0806 M8 GNG G4 mature GLER COPI uncoating and fission Rer1p Ret2p Cop1p Sec27p Sec21p Bet1p, no gene assigned.
- PAS_chr4_0806_mature [endoplasmic reticulum] -> PAS_chr4_0806_folding [endoplasmic reticulum membrane]. PAS_chr4_0806_M8_GNG_G4_mature_GLER3_final demand, no gene assigned.
- PAS_chr4_0806_folding [endoplasmic reticulum membrane] -> NFTYROX_no_1_fwd_complex [cytoplasm]. NFTYROX_no_1_fwd_complex_formation, no gene assigned.
- PAS_chr4_0806_folding [endoplasmic reticulum membrane] -> C22STDS_no_1_fwd_complex [cytoplasm]. C22STDS_no_1_fwd_complex_formation, no gene assigned.
- PAS_chr4_0806_folding [endoplasmic reticulum membrane] -> LNS14DM_no_3_fwd_complex [cytoplasm]. LNS14DM_no_3_fwd_complex_formation, no gene assigned.
- PAS_chr4_0806_folding [endoplasmic reticulum membrane] -> SQLEr_no_1_fwd_complex [cytoplasm]. SQLEr_no_1_fwd_complex_formation, no gene assigned.
- PAS_chr4_0819_peptide [cytoplasm] -> PAS_chr4_0819_peptide [mitochondrion]. Importing PAS_chr4_0819 into m, no gene assigned.
- PAS_chr4_0819_subunit [mitochondrion] -> PAS_chr4_0819_subunit [cytoplasm]. export PAS_chr4_0819 subunit from m, no gene assigned.
- PAS_chr4_0821_peptide [cytoplasm] -> PAS_chr4_0821_peptide [peroxisome]. Importing PAS_chr4_0821 into p, no gene assigned.
- PAS_chr4_0821_subunit [peroxisome] -> PAS_chr4_0821_subunit [cytoplasm]. export PAS_chr4_0821 subunit from p, no gene assigned.
- H2O [cytoplasm] + PAS_chr4_0830_translocate_3 [cytoplasm] -> PAS_chr4_0830 [endoplasmic reticulum] + PAS_chr4_0830_sp [endoplasmic reticulum]. PAS_chr4_0830 Signal peptidase, no gene assigned.
- PAS_chr4_0830_sp [endoplasmic reticulum] -> PAS_chr4_0830_sp [cytoplasm]. PAS_chr4_0830_export sp to cytosol, no gene assigned.
- 8 Ubiquitin_for_Transfer [cytoplasm] + PAS_chr4_0830_OG_M1_M9_misf_G5 [endoplasmic reticulum] -> 8 Ubiquitin [cytoplasm] + PAS_chr4_0830_OG_M1_M9_misf_G6 [cytoplasm]. PAS_chr4_0830_OG_M1_M9_Survaliancecplx formation of misfoled protein_Yos9p_Hrd1p_Hrd3p, no gene assigned.
- PAS_chr4_0830_OG_M1_M9_misf_G6 [cytoplasm] -> 2 N-Acetyl-D-glucosamine 1-phosphate [cytoplasm] + 8 D-Mannose [endoplasmic reticulum] + PAS_chr4_0830_misfolding [cytoplasm]. PAS chr4 0830 OG M1 M9 ERAD sec Dsk2p Rad23p Png1p Uba1p complex, no gene assigned.
- PAS_chr4_0830_OG_M1_M8_COP_coated [endoplasmic reticulum] -> PAS_chr4_0830_OG_M1_M8_COP_coated [cytoplasm]. PAS_chr4_0830_OG_M1_M8_COPII_common_ERGLA_Sec12p_Sar1p_Sec23p_Sec24p_Erv29p COPII formation, no gene assigned.
- H2O [cytoplasm] + GTP [cytoplasm] + PAS_chr4_0830_OG_M1_M8_COP_coated [cytoplasm] -> H+ [cytoplasm] + Phosphate [cytoplasm] + GDP [cytoplasm] + PAS_chr4_0830_OG_M1_M8 [Golgi]. PAS_chr4_0830_OG_M1_M8_COPII_common_ERGLA_Ypt1p_Uso1p_bug1p_Bet3p_Bet5p_Trs20p_Trs23p_Trs31p_Trs33p COPII fusion, no gene assigned.
- PAS_chr4_0830_OG_M1_M8_GNG_G4_GOG_G1_mature [Golgi] -> PAS_chr4_0830_folding [mitochondrion]. PAS chr4 0830 OG M1 M8 GNG G4 GOG G1 mature transportFromGolgiToOthercompartment, no gene assigned.
- PAS_chr4_0830_folding [mitochondrion] -> KYN3OX_no_1_fwd_complex [cytoplasm]. KYN3OX_no_1_fwd_complex_formation, no gene assigned.
- 16 H2O [cytoplasm] + 16 ATP [cytoplasm] + PAS_chr4_0836_translocate_3 [cytoplasm] -> 16 H+ [cytoplasm] + 16 Phosphate [cytoplasm] + 16 ADP [cytoplasm] + PAS_chr4_0836 [endoplasmic reticulum]. PAS_chr4_0836_Post_translation_PSTA_sec_BIP_NEFS_complex, no gene assigned.
- H2O [cytoplasm] + PAS_chr4_0836_translocate_3 [cytoplasm] -> PAS_chr4_0836 [endoplasmic reticulum] + PAS_chr4_0836_sp [endoplasmic reticulum]. PAS_chr4_0836_Signal peptidase, no gene assigned.
- PAS_chr4_0836_sp [endoplasmic reticulum] -> PAS_chr4_0836_sp [cytoplasm]. PAS_chr4_0836_export sp to cytosol, no gene assigned.
- 8 Ubiquitin_for_Transfer [cytoplasm] + PAS_chr4_0836_misf_G5 [endoplasmic reticulum] -> 8 Ubiquitin [cytoplasm] + PAS_chr4_0836_misf_G6 [cytoplasm]. PAS_chr4_0836_Survaliancecplx formation of misfoled protein_Yos9p_Hrd1p_Hrd3p, no gene assigned.
- PAS_chr4_0836_COP_coated [endoplasmic reticulum] -> PAS_chr4_0836_COP_coated [cytoplasm]. PAS_chr4_0836_COPII_common_ERGLA_Sec12p_Sar1p_Sec23p_Sec24p_Erv29p COPII formation, no gene assigned.
- H2O [cytoplasm] + GTP [cytoplasm] + PAS_chr4_0836_COP_coated [cytoplasm] -> H+ [cytoplasm] + Phosphate [cytoplasm] + GDP [cytoplasm] + PAS_chr4_0836 [Golgi]. PAS_chr4_0836_COPII_common_ERGLA_Ypt1p_Uso1p_bug1p_Bet3p_Bet5p_Trs20p_Trs23p_Trs31p_Trs33p COPII fusion, no gene assigned.
- H2O [cytoplasm] + GTP [cytoplasm] + PAS_chr4_0836_mature [Golgi] -> H+ [cytoplasm] + Phosphate [cytoplasm] + GDP [cytoplasm] + PAS_chr4_0836_folding [cell envelope]. PAS chr4 0836 mature LDSV Arf1p Sec3p Sec5p Sec6p Sec8p Sec10p Sec15p Exo70p Exo84p Sec4p Chc1p Clc1p, no gene assigned.
- PAS_chr4_0836_folding [cell envelope] -> PTRCt3i_no_2_fwd_complex [cytoplasm]. PTRCt3i_no_2_fwd_complex_formation, no gene assigned.
- PAS_chr4_0836_folding [cell envelope] -> SPMDt3i_no_2_fwd_complex [cytoplasm]. SPMDt3i_no_2_fwd_complex_formation, no gene assigned.
- PAS_chr4_0836_folding [cell envelope] -> SPRMt2i_no_2_fwd_complex [cytoplasm]. SPRMt2i_no_2_fwd_complex_formation, no gene assigned.
- H2O [cytoplasm] + PAS_chr4_0840_translocate_3 [cytoplasm] -> PAS_chr4_0840 [endoplasmic reticulum] + PAS_chr4_0840_sp [endoplasmic reticulum]. PAS_chr4_0840 Signal peptidase, no gene assigned.
- PAS_chr4_0840_sp [endoplasmic reticulum] -> PAS_chr4_0840_sp [cytoplasm]. PAS_chr4_0840_export sp to cytosol, no gene assigned.
- 8 Ubiquitin_for_Transfer [cytoplasm] + PAS_chr4_0840_misf_G5 [endoplasmic reticulum] -> 8 Ubiquitin [cytoplasm] + PAS_chr4_0840_misf_G6 [cytoplasm]. PAS_chr4_0840_Survaliancecplx formation of misfoled protein_Yos9p_Hrd1p_Hrd3p, no gene assigned.
- PAS_chr4_0840_COP_coated [endoplasmic reticulum] -> PAS_chr4_0840_COP_coated [cytoplasm]. PAS_chr4_0840_COPII_common_ERGLA_Sec12p_Sar1p_Sec23p_Sec24p_Erv29p COPII formation, no gene assigned.
- H2O [cytoplasm] + GTP [cytoplasm] + PAS_chr4_0840_COP_coated [cytoplasm] -> H+ [cytoplasm] + Phosphate [cytoplasm] + GDP [cytoplasm] + PAS_chr4_0840 [Golgi]. PAS_chr4_0840_COPII_common_ERGLA_Ypt1p_Uso1p_Bet3p_Bet5p_Trs20p_Trs23p_Trs31p_Trs33p COPII fusion, no gene assigned.
- 2 H2O [cytoplasm] + 2 GTP [cytoplasm] + PAS_chr4_0840_mature [Golgi] -> 2 H+ [cytoplasm] + 2 Phosphate [cytoplasm] + 2 GDP [cytoplasm] + PAS_chr4_0840_mature_COPI_G1 [cytoplasm]. PAS chr4 0840 mature GLER COPI formation Arf1p Gea2p Rer1p Erd2p Cop1p Sec26p Sec27p Sec21p Ret2p Sec28p Ret3p, no gene assigned.
- PAS_chr4_0840_mature_COPI_G1 [cytoplasm] -> PAS_chr4_0840_mature [endoplasmic reticulum]. PAS chr4 0840 mature GLER COPI uncoating and fission Rer1p Ret2p Cop1p Sec27p Sec21p Bet1p, no gene assigned.
- PAS_chr4_0866_peptide [cytoplasm] -> PAS_chr4_0866_peptide [vacuolar membrane]. Importing PAS_chr4_0866 into vm, no gene assigned.
- PAS_chr4_0866_subunit [vacuolar membrane] -> PAS_chr4_0866_subunit [cytoplasm]. export PAS_chr4_0866 subunit from vm, no gene assigned.
- 5 H2O [cytoplasm] + 5 ATP [cytoplasm] + PAS_chr4_0874_translocate_3 [cytoplasm] -> 5 H+ [cytoplasm] + 5 Phosphate [cytoplasm] + 5 ADP [cytoplasm] + PAS_chr4_0874 [endoplasmic reticulum]. PAS_chr4_0874_Post_translation_PSTA_sec_BIP_NEFS_complex, no gene assigned.
- H2O [cytoplasm] + PAS_chr4_0874_translocate_3 [cytoplasm] -> PAS_chr4_0874 [endoplasmic reticulum] + PAS_chr4_0874_sp [endoplasmic reticulum]. PAS_chr4_0874_Signal peptidase, no gene assigned.
- PAS_chr4_0874_sp [endoplasmic reticulum] -> PAS_chr4_0874_sp [cytoplasm]. PAS_chr4_0874_export sp to cytosol, no gene assigned.
- 8 Ubiquitin_for_Transfer [cytoplasm] + PAS_chr4_0874_misf_G5 [endoplasmic reticulum] -> 8 Ubiquitin [cytoplasm] + PAS_chr4_0874_misf_G6 [cytoplasm]. PAS_chr4_0874_ERADM_sec_Sbh1p_Sss1p_Ssh1p_Cdc48p_Ubx2p_Ufd1p_Npl4p_complex, no gene assigned.
- PAS_chr4_0874_COP_coated [endoplasmic reticulum] -> PAS_chr4_0874_COP_coated [cytoplasm]. PAS_chr4_0874_COPII_common_ERGLA_Sec12p_Sar1p_Sec23p_Sec24p_Erv29p COPII formation, no gene assigned.
- H2O [cytoplasm] + GTP [cytoplasm] + PAS_chr4_0874_COP_coated [cytoplasm] -> H+ [cytoplasm] + Phosphate [cytoplasm] + GDP [cytoplasm] + PAS_chr4_0874 [Golgi]. PAS_chr4_0874_COPII_common_ERGLA_Ypt1p_Uso1p_bug1p_Bet3p_Bet5p_Trs20p_Trs23p_Trs31p_Trs33p COPII fusion, no gene assigned.
- 2 H2O [cytoplasm] + 2 GTP [cytoplasm] + PAS_chr4_0874_mature [Golgi] -> 2 H+ [cytoplasm] + 2 Phosphate [cytoplasm] + 2 GDP [cytoplasm] + PAS_chr4_0874_mature_COPI_G1 [cytoplasm]. PAS chr4 0874 mature GLER COPI formation Arf1p Gea2p Rer1p Erd2p Cop1p Sec26p Sec27p Sec21p Ret2p Sec28p Ret3p, no gene assigned.
- PAS_chr4_0874_mature_COPI_G1 [cytoplasm] -> PAS_chr4_0874_mature [endoplasmic reticulum]. PAS chr4 0874 mature GLER COPI uncoating and fission Rer1p Ret2p Cop1p Sec27p Sec21p Bet1p, no gene assigned.
- PAS_chr4_0874_mature [endoplasmic reticulum] -> PAS_chr4_0874_folding [endoplasmic reticulum membrane]. PAS_chr4_0874_mature_GLER3_final demand, no gene assigned.
- PAS_chr4_0874_folding [endoplasmic reticulum membrane] -> NTMELYSH_no_2_fwd_complex [cytoplasm]. NTMELYSH_no_2_fwd_complex_formation, no gene assigned.
- 8 H2O [cytoplasm] + 8 ATP [cytoplasm] + PAS_chr4_0877_translocate_3 [cytoplasm] -> 8 H+ [cytoplasm] + 8 Phosphate [cytoplasm] + 8 ADP [cytoplasm] + PAS_chr4_0877 [endoplasmic reticulum]. PAS_chr4_0877_Post_translation_PSTA_sec_BIP_NEFS_complex, no gene assigned.
- H2O [cytoplasm] + PAS_chr4_0877_translocate_3 [cytoplasm] -> PAS_chr4_0877 [endoplasmic reticulum] + PAS_chr4_0877_sp [endoplasmic reticulum]. PAS_chr4_0877_Signal peptidase, no gene assigned.
- PAS_chr4_0877_sp [endoplasmic reticulum] -> PAS_chr4_0877_sp [cytoplasm]. PAS_chr4_0877_export sp to cytosol, no gene assigned.
- 8 Ubiquitin_for_Transfer [cytoplasm] + PAS_chr4_0877_M9_misf_G5 [endoplasmic reticulum] -> 8 Ubiquitin [cytoplasm] + PAS_chr4_0877_M9_misf_G6 [cytoplasm]. PAS_chr4_0877_M9_Survaliancecplx formation of misfoled protein_Yos9p_Hrd1p_Hrd3p, no gene assigned.
- PAS_chr4_0877_M9_misf_G6 [cytoplasm] -> 2 N-Acetyl-D-glucosamine 1-phosphate [cytoplasm] + 7 D-Mannose [endoplasmic reticulum] + PAS_chr4_0877_misfolding [cytoplasm]. PAS chr4 0877 M9 ERAD sec Dsk2p Rad23p Png1p Uba1p complex, no gene assigned.
- PAS_chr4_0877_M8_COP_coated [endoplasmic reticulum] -> PAS_chr4_0877_M8_COP_coated [cytoplasm]. PAS_chr4_0877_M8_COPII_common_ERGLA_Sec12p_Sar1p_Sec23p_Sec24p_Erv29p COPII formation, no gene assigned.
- H2O [cytoplasm] + GTP [cytoplasm] + PAS_chr4_0877_M8_COP_coated [cytoplasm] -> H+ [cytoplasm] + Phosphate [cytoplasm] + GDP [cytoplasm] + PAS_chr4_0877_M8 [Golgi]. PAS_chr4_0877_M8_COPII_common_ERGLA_Ypt1p_Uso1p_Bet3p_Bet5p_Trs20p_Trs23p_Trs31p_Trs33p COPII fusion, no gene assigned.
- PAS_chr4_0877_M8_GNG_G4_mature [Golgi] -> PAS_chr4_0877_folding [mitochondrion]. PAS chr4 0877 M8 GNG G4 mature transportFromGolgiToOthercompartment, no gene assigned.
- PAS_chr4_0877_folding [mitochondrion] -> MALSUCCtm_no_2_fwd_complex [cytoplasm]. MALSUCCtm_no_2_fwd_complex_formation, no gene assigned.
- PAS_chr4_0877_folding [mitochondrion] -> MALSUCCtm_no_2_rvs_complex [cytoplasm]. MALSUCCtm_no_2_rvs_complex_formation, no gene assigned.
- PAS_chr4_0877_folding [mitochondrion] -> MALtm_no_2_fwd_complex [cytoplasm]. MALtm_no_2_fwd_complex_formation, no gene assigned.
- PAS_chr4_0877_folding [mitochondrion] -> SUCCtm_no_1_fwd_complex [cytoplasm]. SUCCtm_no_1_fwd_complex_formation, no gene assigned.
- PAS_chr4_0877_folding [mitochondrion] -> SUCFUMtm_no_1_fwd_complex [cytoplasm]. SUCFUMtm_no_1_fwd_complex_formation, no gene assigned.
- PAS_chr4_0892_peptide [cytoplasm] -> PAS_chr4_0892_peptide [mitochondrion]. Importing PAS_chr4_0892 into m, no gene assigned.
- PAS_chr4_0892_subunit [mitochondrion] -> PAS_chr4_0892_subunit [cytoplasm]. export PAS_chr4_0892 subunit from m, no gene assigned.
- PAS_chr4_0906_peptide [cytoplasm] -> PAS_chr4_0906_peptide [nucleus]. Importing PAS_chr4_0906 into n, no gene assigned.
- PAS_chr4_0906_subunit [nucleus] -> PAS_chr4_0906_subunit [cytoplasm]. export PAS_chr4_0906 subunit from n, no gene assigned.
- 3 H2O [cytoplasm] + 3 ATP [cytoplasm] + PAS_chr4_0953_translocate_3 [cytoplasm] -> 3 H+ [cytoplasm] + 3 Phosphate [cytoplasm] + 3 ADP [cytoplasm] + PAS_chr4_0953 [endoplasmic reticulum]. PAS_chr4_0953_Post_translation_PSTA_sec_BIP_NEFS_complex, no gene assigned.
- H2O [cytoplasm] + PAS_chr4_0953_translocate_3 [cytoplasm] -> PAS_chr4_0953 [endoplasmic reticulum] + PAS_chr4_0953_sp [endoplasmic reticulum]. PAS_chr4_0953_Signal peptidase, no gene assigned.
- PAS_chr4_0953_sp [endoplasmic reticulum] -> PAS_chr4_0953_sp [cytoplasm]. PAS_chr4_0953_export sp to cytosol, no gene assigned.
- 8 Ubiquitin_for_Transfer [cytoplasm] + PAS_chr4_0953_GPI_G6_misf_G5 [endoplasmic reticulum] -> 8 Ubiquitin [cytoplasm] + PAS_chr4_0953_GPI_G6_misf_G6 [cytoplasm]. PAS chr4 0953 GPI G6 ERADM sec Sbh1p Sss1p Ssh1p Cdc48p Ubx2p Ufd1p Npl4p complex, no gene assigned.
- PAS_chr4_0953_GPI_G6_GPI_G1_COP [endoplasmic reticulum] -> PAS_chr4_0953_GPI_G6_GPI_G2_COP [cytoplasm]. PAS_chr4_0953_GPI_G6_COPII_GPI_ERGLB_Sec13p_Sec31p_Sec16p_Sed4p_Sec5p_Sec17p COPII formation, no gene assigned.
- H2O [cytoplasm] + GTP [cytoplasm] + PAS_chr4_0953_GPI_G6_GPI_G2_COP [cytoplasm] -> H+ [cytoplasm] + Phosphate [cytoplasm] + GDP [cytoplasm] + PAS_chr4_0953_GPI_G6 [Golgi]. PAS_chr4_0953_GPI_G6_COPII_GPI_ERGLB_Ypt1p_Uso1p_Bet3p_Bet5p_Trs20p_Trs23p_Trs31p_Trs33p_complex COPII fusion, no gene assigned.
- 2 H2O [cytoplasm] + 2 GTP [cytoplasm] + PAS_chr4_0953_GPI_G6_mature [Golgi] -> 2 H+ [cytoplasm] + 2 Phosphate [cytoplasm] + 2 GDP [cytoplasm] + PAS_chr4_0953_GPI_G6_mature_COPI_G1 [cytoplasm]. PAS chr4 0953 GPI G6 mature GLER COPI formation Arf1p Gea2p Rer1p Erd2p Cop1p Sec26p Sec27p Sec21p Ret2p Sec28p Ret3p, no gene assigned.
- PAS_chr4_0953_GPI_G6_mature_COPI_G1 [cytoplasm] -> PAS_chr4_0953_mature [endoplasmic reticulum]. PAS chr4 0953 GPI G6 mature GLER COPI uncoating and fission Rer1p Ret2p Cop1p Sec27p Sec21p Bet1p, no gene assigned.

Subsystem: Transport